Fatty acid biosynthesis in Escherichia coli DEC12B
Subsystem of AGORA2 Escherichia coli DEC12B, a genome-scale metabolic model of Escherichia coli DEC12B, version 2.01. It holds 3 reactions and 2 genes.

- 3-Hydroxy-OPC4-CoA + NAD+ ⇌ 3-Oxo-OPC4-CoA + H+ + NADH in the cytosol. 3-Hydroxy-OPC4-CoA :NAD+ Oxidoreductase, encoded by BD23_RS11170 or BD23_RS04345.
- 3-Hydroxy-OPC6-CoA + NAD+ ⇌ 3-Oxo-OPC6-CoA + H+ + NADH in the cytosol. 3-Hydroxy-OPC6-CoA:NAD+ Oxidoreductase, encoded by BD23_RS04345 or BD23_RS11170.
- 3-Hydroxy-OPC8-CoA + NAD+ ⇌ 3-Oxo-OPC8-CoA + H+ + NADH in the cytosol. 3-Hydroxy-OPC8-CoA:NAD+ Oxidoreductase, encoded by BD23_RS04345 or BD23_RS11170.